One subsystem of 1897011.0 (lanl/friendlyNets), a genome-scale metabolic model of Oscillibacter sp. 57_20: 3 reactions.
The model file names no subsystems; reactions are grouped by the subsystem or pathway that their identifiers have in BiGG, VMH, KEGG or MetaCyc, so a group may be only a fragment of its pathway.

- 1-4-Dihydroxy-2-naphthoate + Farnesylfarnesylgeraniol → 2-Demethylmenaquinol 8 + CO2 + PPi in the cytosol. 1,4-dihydroxy-2-naphthoate octaprenyltransferase (EC 2.5.1.74), no gene assigned.
- S-Adenosyl-L-methionine + 2-Demethylmenaquinol 8 → S-Adenosyl-homocysteine + H+ + Menaquinol 8 in the cytosol. S-adenosylmethione:2-demthylmenaquinole methyltransferase (menaquinone 8) (EC 2.1.1.163), no gene assigned.
- S-Adenosyl-L-methionine + 2-Octaprenyl-3-methyl-5-hydroxy-6-methoxy-1,4-benzoquinone → S-Adenosyl-homocysteine + H+ + Ubiquinol-8 in the cytosol. 5-demethylubiquinone-8 methyltransferase (EC 2.1.1.64), no gene assigned.

Subsystem: superpathway of chorismate metabolism